# Sphingolipid metabolism - Rhodoferax sp. AJA081-3
KEGG pathway rhoa00600
Organism: Rhodoferax sp. AJA081-3 (Prokaryotes > Bacteria > Betaproteobacteria > Rhodoferax)
Derived from the reference map by orthology, which does not show that the pathway is active here.
Class: Metabolism > Lipid metabolism

## Reactions
  Glucosylceramide => N-Acylsphingosine. Glucosylceramide + H2O <=> D-Glucose + N-Acylsphingosine (R01498, EC 3.2.1.45). Catalysed by glucosylceramidase: HZ993_23595.
  D-Glucosylsphingosine => Sphingosine. D-Glucosylsphingosine + H2O <=> D-Glucose + Sphingosine (R13178, EC 3.2.1.45). Catalysed by glucosylceramidase: HZ993_23595.

## Compounds on the reference map, across all species
L-Serine; Palmitoyl-CoA; N-Acylsphingosine; Sphingosine; Ethanolamine phosphate; Sphingomyelin; Sphinganine; Sphinganine 1-phosphate; Glucosylceramide; Lactosylceramide; Psychosine; Galactosylceramide; 3-Dehydrosphinganine; Ceramide 1-phosphate; D-Glucosylsphingosine; Globoside; Lactosylceramide sulfate; Sphingosyl-phosphocholine; GM3; alpha-D-Galactosyl-(1->4)-beta-D-galactosyl-(1->4)-beta-D-glucosyl-(1<->1)-ceramide; N-Acetyl-D-galactosaminyl-(N-acetylneuraminyl)-D-galactosyl-D-glucosylceramide; D-Galactosyl-N-acetyl-D-galactosaminyl-(N-acetylneuraminyl)-D-galactosyl-D-glucosylceramide; Ceramide 2-aminoethylphosphonate; Ceramide phosphoethanolamine; Sphingosine 1-phosphate; Sulfatide; Digalactosylceramide; Digalactosylceramide sulfate; GM4; GA2; GA1; Dihydroceramide; Phytosphingosine; Phytoceramide; Gangliotriaosylceramide-II3 sulfate; Oxidized ceramide

## Related pathways
  Glycine, serine and threonine metabolism
